Tyrosine metabolism in Enterococcus faecalis 7330082 2
Subsystem of AGORA2 Enterococcus faecalis 7330082 2, a genome-scale metabolic model of Enterococcus faecalis 7330082 2, version 2.01. It holds 5 reactions and 6 genes.

1. 3-Hydroxy-L-Tyrosine Carboxy-Lyase, EC 4.1.1.28
   L-dopa + H+ → CO2 + Dopamine  (cytosol)
   Genes: 1151198.3.1086.peg

2. prephenate dehydrogenase, EC 1.3.1.12
   NAD+ + Prephenate → 3-(4-hydroxyphenyl)pyruvate + CO2 + NADH  (cytosol)
   Genes: 1151198.3.466_15.peg

3. Tyrosine Transaminase, EC 2.6.1.1, 2.6.1.5, 2.6.1.57, 2.6.1.9
   2-Oxoglutarate + L-tyrosine ⇌ 3-(4-hydroxyphenyl)pyruvate + L-glutamate  (cytosol)
   Genes: 1151198.3.1337_21.peg or 1151198.3.1953_21.peg or 1151198.3.2597_21.peg

4. PrephenateNADP+ oxidoreductase(decarboxylating), EC 1.3.1.13
   NADP+ + Prephenate → 3-(4-hydroxyphenyl)pyruvate + CO2 + NADPH  (cytosol)
   Genes: Q9Q_RS05770

5. L-Tyrosine Carboxy-Lyase, EC 4.1.1.25, 4.1.1.28
   H+ + L-tyrosine → CO2 + Tyramine  (cytosol)
   Genes: 1151198.3.1086.peg

Genes: 1151198.3.1086.peg, 1151198.3.466_15.peg, Q9Q_RS05770, 1151198.3.1337_21.peg, 1151198.3.1953_21.peg, 1151198.3.2597_21.peg